One subsystem of Clostridium_beijerinckii_ATCC_35702_SA-1_SEED_model (marcelo-nd/bacarena_DF), a genome-scale metabolic model of Clostridium beijerinckii ATCC 35702: 18 reactions and 31 genes.
The model file names no subsystems; reactions are grouped by the subsystem or pathway that their identifiers have in BiGG, VMH, KEGG or MetaCyc, so a group may be only a fragment of its pathway.

reaction | equation | compartment | EC | gene rule | PMID
ATP:D-ribulose 5-phosphotransferase | ATP + D-Ribulose <=> ADP + H+ + D-Ribulose5-phosphate | cytosol_0 | 2.7.1.16, 2.7.1.47 | fig|864803.3.peg.4679 or fig|864803.3.peg.4715 | -
D xylose aldose ketose isomerase | Xylose <=> D-Lyxulose | cytosol_0 | 5.3.1.5 | fig|864803.3.peg.2499 or fig|864803.3.peg.357 | -
ATP:D-xylulose 5-phosphotransferase | ATP + D-Lyxulose <=> ADP + H+ + D-Xylulose5-phosphate | cytosol_0 | 2.7.1.17 | fig|864803.3.peg.2500 | -
L-ribulose-5-phosphate 4-epimerase | L-ribulose-5-phosphate <=> D-Xylulose5-phosphate | cytosol_0 | 5.1.3.4 | fig|864803.3.peg.575 or fig|864803.3.peg.4682 | -
UTP:alpha-D-glucose-1-phosphate uridylyltransferase | UTP + Glucose-1-phosphate <=> PPi + UDP-glucose | cytosol_0 | 2.7.7.9 | fig|864803.3.peg.1803 or fig|864803.3.peg.4853 | -
UDP glucose NAD plus 6 oxidoreductase | H2O + 2 NAD + UDP-glucose <=> 2 NADH + 3 H+ + UDPglucuronate | cytosol_0 | 1.1.1.22 | fig|864803.3.peg.4976 | -
rxn05122 | H2O + Digalacturonate <=> 2 D-Galacturonate | cytosol_0 | 3.2.1.67 | fig|864803.3.peg.769 | -
D Galacturonate aldose ketose isomerase | D-Galacturonate <=> D-Tagaturonate | cytosol_0 | 5.3.1.12 | fig|864803.3.peg.4290 or fig|864803.3.peg.1913 or fig|864803.3.peg.4892 | -
D-Altronate:NAD+ 3-oxidoreductase | NAD + D-Altronate <=> NADH + H+ + D-Tagaturonate | cytosol_0 | 1.1.1.58 | fig|864803.3.peg.1919 or fig|864803.3.peg.1914 | -
ATP L xylulose 1 phosphotransferase | ATP + L-Lyxulose <=> ADP + H+ + L-Xylulose 1-phosphate | cytosol_0 | 2.7.1.5 | fig|864803.3.peg.467 | -
D-Mannonate:NAD+ 5-oxidoreductase | NAD + D-Mannonate <=> NADH + H+ + D-Fructuronate | cytosol_0 | 1.1.1.57 | fig|864803.3.peg.4893 or fig|864803.3.peg.4291 | -
D glucuronate aldose ketose isomerase | Glucuronate <=> D-Fructuronate | cytosol_0 | 5.3.1.12 | fig|864803.3.peg.4892 or fig|864803.3.peg.4290 or fig|864803.3.peg.1913 | -
L-Arabitol:NADP+ 1-oxidoreductase | NADP + L-Lyxitol <=> NADPH + H+ + L-Arabinose | cytosol_0 | 1.1.1.21 | fig|864803.3.peg.3688 | -
L Arabinose aldose ketose isomerase | L-Arabinose <=> L-Ribulose | cytosol_0 | 5.3.1.4 | fig|864803.3.peg.4684 or (fig|864803.3.peg.1037 or fig|864803.3.peg.3299 or fig|864803.3.peg.3406) | -
ATP:L-ribulose 5-phosphotransferase | ATP + L-Ribulose <=> ADP + H+ + L-ribulose-5-phosphate | cytosol_0 | 2.7.1.16 | fig|864803.3.peg.4679 | -
L-ribulose-5-phosphate 3-epimerase | L-ribulose-5-phosphate <=> L-Xylulose 5-phosphate | cytosol_0 | 5.-.-.-, 5.1.3.1, 5.1.3.22 | fig|864803.3.peg.4692 | -
D-mannonate hydro-lyase | D-Mannonate => H2O + 2-keto-3-deoxygluconate | cytosol_0 | 4.2.1.8 | fig|864803.3.peg.2297 or fig|864803.3.peg.4894 or fig|864803.3.peg.4292 | -
2-Dehydro-3-deoxy-D-gluconate:NAD+ 5-oxidoreductase | NAD + 2-keto-3-deoxygluconate <=> NADH + H+ + 2,5-Diketo-3-deoxy-D-gluconate | cytosol_0 | 1.1.1.125, 1.1.1.127 | (fig|864803.3.peg.3545 or fig|864803.3.peg.482 or fig|864803.3.peg.470) or (fig|864803.3.peg.470 or fig|864803.3.peg.3545 or fig|864803.3.peg.482) | -

Subsystem: Pentose and glucuronate interconversions